Path2Models BMID000000141738: Biosynthesis of vancomycin group antibiotics
Organism: Xanthomonas axonopodis pv. citri (strain 306)
1 reaction and 2 genes.
The model assigns no subsystems; reactions are grouped by the KEGG pathway of their KEGG reaction, so a group may be only a fragment of its pathway. Arrows are two-way because the pipeline did not curate directions.

- H2O + dTDP-4-dehydro-6-deoxy-alpha-D-glucose <-> dTDP-alpha-D-glucose in the intracellular. dTDPglucose 4,6-hydro-lyase (EC 4.2.1.46), encoded by XAC3585 or MetaCyc_GH55_3585_MONOMER.